De Novo Triacylglycerol Biosynthesis TG(20:0/22:1(13Z)/18:1(9Z)) (SMP0152799)

Organism: Bos taurus
Category: Metabolite Pathway / Metabolic
Propagated by homology from SMP0019163

Summary:
A triglyceride (TG, triacylglycerol, TAG, or triacylglyceride) is an ester derived from glycerol and three fatty acids. Triglycerides are the main constituents of body fat in humans and other animals, as well as vegetable fat. They are also present in the blood to enable the bidirectional transference of adipose fat and blood glucose from the liver, and are a major component of human skin oils. (Wikipedia) De novo biosynthesis of triglycerides is also known as the phosphatidic acid pathway, and it is mainly associated with the liver and adipose tissue. All membrane-localized enzymes are coloured dark green in the image. First, dihydroxyacetone phosphate (or glycerone phosphate) from glycolysis is used by the cytosolic enzyme glycerol-3-phosphate dehydrogenase [NAD(+)] to synthesize sn-glycerol 3-phosphate. Second, the mitochondrial outer membrane enzyme glycerol-3-phosphate acyltransferase esterifies an acyl-group to the sn-1 position of sn-glycerol 3-phosphate to form 1-acyl-sn-glycerol 3-phosphate (lysophosphatidic acid or LPA). The next three steps are localized to the endoplasmic reticulum membrane. The enzyme 1-acyl-sn-glycerol-3-phosphate acyltransferase converts LPA into phosphatidic acid (1,2-diacyl-sn-glycerol 3-phosphate) by esterifying an acyl-group to the sn-2 position of the glycerol backbone. Next, magnesium-dependent phosphatidate phosphatase catalyzes the conversion of phosphatidic acid into diacylglycerol. Last, the enzyme diacylglycerol O-acyltransferase synthesizes triacylglycerol from diacylglycerol and a fatty acyl-CoA.

Reactions among these elements:
1. Dihydroxyacetone phosphate + NADH => Glycerol 3-phosphate + NAD; catalysed by Glycerol-3-phosphate dehydrogenase [NAD(+)], cytoplasmic (GPD1)
2. Eicosanoyl-CoA + Glycerol 3-phosphate => Coenzyme A + LysoPA(20:0/0:0); catalysed by Glycerol-3-phosphate acyltransferase (GNPAT)
3. LysoPA(20:0/0:0) + Erucoyl-CoA => Coenzyme A + PA(20:0/22:1(13Z)); catalysed by 1-Acyl-sn-glycerol-3-phosphate acyltransferase (AGPAT1)
4. PA(20:0/22:1(13Z)) + Water => DG(20:0/22:1(13Z)/0:0) + Phosphate; catalysed by Phosphatidate phosphatase
5. DG(20:0/22:1(13Z)/0:0) + Oleoyl-CoA => TG(20:0/22:1(13Z)/18:1(9Z)) + Coenzyme A; catalysed by Diacylglycerol O-acyltransferase

Proteins:
Glycerol-3-phosphate dehydrogenase [NAD(+)], cytoplasmic (GPD1, Q5EA88)

Metabolites:
Coenzyme A; DG(20:0/22:1(13Z)/0:0); Dihydroxyacetone phosphate; Eicosanoyl-CoA; Erucoyl-CoA; Glycerol 3-phosphate; Hydrogen Ion; LysoPA(20:0/0:0); NAD; NADH; Oleoyl-CoA; PA(20:0/22:1(13Z)); Phosphate; TG(20:0/22:1(13Z)/18:1(9Z)); Water

References:
PMID 16305752, PMID 16276094, PMID 11860120, PMID 19393038, PMID 11827942, PMID 12077321